Drug metabolism - other enzymes in Clostridioides difficile BJ08
Subsystem of 1224745.3 (emmamglass/PATHGENN), a genome-scale metabolic model of Clostridioides difficile BJ08. It holds 8 reactions and 13 genes.
The model file names no subsystems; reactions are grouped by the subsystem or pathway that their identifiers have in BiGG, VMH, KEGG or MetaCyc, so a group may be only a fragment of its pathway.
Gene identifiers with a prefix, such as cdf:CD630_31780, appear to be sequence matches in KEGG and can belong to other species.

- 5-Fluorodihydrouracil + H2O ⇌ 2-Fluoro-3-ureidopropionic acid + H+ in the cytosol. 5,6-dihydro-5-fluorouracil amidohydrolase (EC 3.5.2.2), encoded by cdf:CD630_31780 or cdf:CD630_20830.
- 5'-Deoxy-5-fluorocytidine + H2O + H+ ⇌ Doxifluridine + NH3 in the cytosol. 5'-deoxy-5-fluorocytidine aminohydrolase (EC 3.5.4.5), encoded by cdc:CD196_0730 or cdf:CD630_24380.
- 5-Fluorouridine + ATP ⇌ 5-Fluorouridine monophosphate + ADP + H+ in the cytosol. ATP:5-fluorouridine 5'-phosphotransferase (EC 2.7.1.48), encoded by cdc:CD196_0498.
- 6-Methylmercaptopurine + PRPP ⇌ 6-Methylthioinosine-5'-monophosphate + PPi + H+ in the cytosol. 6-Methylthiopurine 5'-Monophosphate Ribonucleotide:Diphosphate Phospho-D-Ribosyltransferase (EC 2.4.2.8), encoded by cdf:CD630_26910 or cdf:CD630_32310.
- Mercaptopurine + PRPP ⇌ 6-Thioinosine 5'-monophosphate + PPi + H+ in the cytosol. 6-Thioinosine 5'-Monophosphate:Diphosphate Phospho-D-Ribosyltransferase (EC 2.4.2.8), encoded by cdf:CD630_26910 or cdf:CD630_32310.
- 6-Thioinosine 5'-monophosphate + H2O + NAD ⇌ 6-Thioxanthine 5'-monophosphate + NADH + H+ in the cytosol. 6-thioinosine 5'-monophosphate:NAD+ oxidoreductase (EC 1.1.1.205), encoded by cdf:CD630_23350 or mru:mru_1208 or nir:NSED_00660 or mka:MK1600 or mfs:MFS40622_0148.
- H2O + ATP + L-Glutamine + 6-Thioxanthine 5'-monophosphate ⇌ 6-Thioguanosine monophosphate + PPi + AMP + L-Glutamate + 3 H+ in the cytosol. 6-Thioxanthine 5'-Monophosphate:L-Glutamine Amido-Ligase (Amp-Forming) (EC 6.3.5.2), encoded by cdf:CD630_01980.
- Thioguanine + PRPP ⇌ PPi + H+ + 6-Thioguanosine monophosphate in the cytosol. 6-Thioguanosine Monophosphate:Diphosphate Phospho-D-Ribosyltransferase (EC 2.4.2.8), encoded by cdf:CD630_26910 or cdf:CD630_32310.